Pathway: Homologous recombination - Rickettsia sp. 2024-CO-Wats
KEGG pathway riz03440
Organism: Rickettsia sp. 2024-CO-Wats (Prokaryotes > Bacteria > Alphaproteobacteria > Rickettsia)
Projected from a reference pathway through KEGG orthologs, so not all of it need apply to this organism.
Only part of this genome's gene assignments is listed here.
Class: Genetic Information Processing > Replication and repair

Homologous recombination (HR) is essential for the accurate repair of DNA double-strand breaks (DSBs), potentially lethal lesions. HR takes place in the late S-G2 phase of the cell cycle and involves the generation of a single-stranded region of DNA, followed by strand invasion, formation of a Holliday junction, DNA synthesis using the intact strand as a template, branch migration and resolution. It is investigated that RecA/Rad51 family proteins play a central role. The breast cancer susceptibility protein Brca2 and the RecQ helicase BLM (Bloom syndrome mutated) are tumor suppressors that maintain genome integrity, at least in part, through HR.

Genes:
* pnp (ACE5D9_01580): polyribonucleotide nucleotidyltransferase [K00962; EC 2.7.7.8]
* ruvC (ACE5D9_06255): crossover junction endodeoxyribonuclease RuvC [K01159; EC 3.1.21.10]
* dnaE (ACE5D9_04445): DNA polymerase III subunit alpha [K02337; EC 2.7.7.7]
* dnaN (ACE5D9_01190): DNA polymerase III subunit beta [K02338; EC 2.7.7.7]
* dnaQ (ACE5D9_04025): DNA polymerase III subunit epsilon [K02342; EC 2.7.7.7]
* dnaX (ACE5D9_05115): DNA polymerase III subunit gamma/tau [K02343; EC 2.7.7.7]
* recA (ACE5D9_04305): recombination protein RecA [K03553]
* recO (ACE5D9_02490): DNA repair protein RecO (recombination protein O) [K03584]
* recN (ACE5D9_06645): DNA repair protein RecN (Recombination protein N) [K03631]
* recJ (ACE5D9_01750): single-stranded-DNA-specific exonuclease [K07462; EC 3.1.-.-]
